AGORA2 Delftia acidovorans CCUG 274B: Butanoate metabolism
Organism: Delftia acidovorans CCUG 274B
16 reactions and 50 genes.

1. R-3-R-3-Hydroxybutanoyloxy-butanoate hydroxybutanoylhydrolase
   (R)-3-((R)-3-Hydroxybutanoyloxy)butanoate + H2O <=> 2 (R)-3-hydroxybutyrate + H+  (cytosol)
   Genes: HMPREF9701_RS15360

2. (R)-3-Hydroxybutanoate:NAD+ oxidoreductase, EC 1.1.1.30
   (R)-3-hydroxybutyrate + NAD+ <=> Acetoacetate + H+ + NADH  (cytosol)
   Genes: (HMPREF9701_RS25380 or HMPREF9701_RS01600 or HMPREF9701_RS04265 or HMPREF9701_RS22210 or WP_016445272.1 or HMPREF9701_RS01375 or HMPREF9701_RS06565) or WP_012203473.1

3. Acetyl-CoA:acetoacetyl-CoA transferase, reversible, EC 2.8.3.8
   Acetoacetyl-CoA + Acetate <=> Acetoacetate + Acetyl-CoA  (cytosol)
   Genes: HMPREF9701_RS21590 and HMPREF9701_RS21590

4. Acetyl-CoA:butyrate-CoA transferase, EC 2.8.3.8
   Acetyl-CoA + Butyrate => Acetate + Butanoyl-CoA  (cytosol)

5. acyl-CoA dehydrogenase (butanoyl-CoA), EC 1.3.8.1
   crotonoyl-CoA(4-) + H+ + NADH <=> Butanoyl-CoA + NAD+  (cytosol)
   Genes: (HMPREF9701_RS29885 or HMPREF9701_RS24735 or HMPREF9701_RS06605 or HMPREF9701_RS28275 or HMPREF9701_RS18450 or HMPREF9701_RS19085 or HMPREF9701_RS11755 or HMPREF9701_RS16950 or HMPREF9701_RS23335 or HMPREF9701_RS25525 or HMPREF9701_RS16695) or (WP_016446756.1 or HMPREF9701_RS25390)

6. acyl-CoA dehydrogenase (butanoyl-CoA)
   Butanoyl-CoA + FAD => crotonoyl-CoA(4-) + FADH2  (cytosol)

7. acyl-CoA dehydrogenase (hexanoyl-CoA), EC 1.3.8.1
   H+ + trans-Hex-2-enoyl-CoA + NADH <=> Hexanoyl-CoA (n-C6:0CoA) + NAD+  (cytosol)
   Genes: HMPREF9701_RS16950 or HMPREF9701_RS11755 or HMPREF9701_RS19085 or HMPREF9701_RS16695 or HMPREF9701_RS25525 or HMPREF9701_RS23335 or HMPREF9701_RS28275 or HMPREF9701_RS06605 or HMPREF9701_RS24735 or HMPREF9701_RS29885 or HMPREF9701_RS18450

8. R R butanediol dehydrogenase, EC 1.1.1.4
   R R 2 3 Butanediol + NAD+ <=> (R)-Acetoin + H+ + NADH  (cytosol)
   Genes: HMPREF9701_RS19815

9. glutaryl-CoA dehydrogenase, EC 1.3.8.6
   FAD + glutaryl-CoA(5-) + H+ => crotonoyl-CoA(4-) + CO2 + FADH2  (cytosol)
   Genes: HMPREF9701_RS09760 or WP_016448959.1

10. Hydroxymethylglutaryl-CoA lyase, EC 4.1.3.4
   Hydroxymethylglutaryl-CoA => Acetoacetate + Acetyl-CoA  (cytosol)
   Genes: WP_016445350.1 or HMPREF9701_RS01975 or HMPREF9701_RS09445 or WP_016450039.1 or WP_016448902.1 or HMPREF9701_RS09450 or HMPREF9701_RS05085 or WP_016448115.1 or HMPREF9701_RS19185

11. malate decarboxylating oxidoreductase (decarboxylating), EC 1.1.1.83
   D-Malate + NAD+ => CO2 + NADH + Pyruvate  (cytosol)
   Genes: (HMPREF9701_RS17865 or HMPREF9701_RS15975) and (HMPREF9701_RS15975 or HMPREF9701_RS17865)

12. acetoacetyl-CoA reductase reversible
   Acetoacetyl-CoA + H+ + NADPH => (S)-3-hydroxybutanoyl-CoA(4-) + NADP+  (cytosol)
   Genes: (WP_016448220.1 or WP_016446551.1 or WP_016446720.1 or HMPREF9701_RS05665 or WP_012207762.1 or WP_016450038.1 or HMPREF9701_RS24550 or HMPREF9701_RS19175) or (HMPREF9701_RS05665 or WP_012207762.1 or WP_016448220.1 or WP_016446551.1 or WP_016446720.1 or WP_016450038.1 or HMPREF9701_RS24550 or HMPREF9701_RS19175)

13. (S)-3-Hydroxybutanoyl-coa[c] 3-epimerase, EC 5.1.2.3
   (S)-3-hydroxybutanoyl-CoA(4-) <=> (R)-3-hydroxybutanoyl-CoA(4-)  (cytosol)
   Genes: (HMPREF9701_RS20585 or HMPREF9701_RS26425) or (HMPREF9701_RS26425 or HMPREF9701_RS20585)

14. (S,S)-Butane-2,3-diol:NAD+ oxidoreductase, EC 1.1.1.76
   (S,S)-2,3-Butanediol + NAD+ <=> (S)-Acetoin + H+ + NADH  (cytosol)
   Genes: HMPREF9701_RS19815

15. succinate-semialdehyde dehydrogenase (NAD), reversible, EC 1.2.1.16, 1.2.1.24
   H2O + NAD+ + Succinic semialdehyde <=> 2 H+ + NADH + Succinate  (cytosol)
   Genes: HMPREF9701_RS28600 or (WP_012205523.1 or WP_016449119.1)

16. succinate-semialdehyde dehydrogenase (NADP), reversible, EC 1.2.1.16
   H2O + NADP+ + Succinic semialdehyde <=> 2 H+ + NADPH + Succinate  (cytosol)
   Genes: HMPREF9701_RS28600

Genes: HMPREF9701_RS15360, HMPREF9701_RS20585, HMPREF9701_RS26425, HMPREF9701_RS21590, HMPREF9701_RS29885, HMPREF9701_RS24735, HMPREF9701_RS06605, HMPREF9701_RS28275, HMPREF9701_RS18450, HMPREF9701_RS19085, HMPREF9701_RS11755, HMPREF9701_RS16950, HMPREF9701_RS23335, HMPREF9701_RS25525, HMPREF9701_RS16695, WP_016446756.1, HMPREF9701_RS25390, HMPREF9701_RS25380, HMPREF9701_RS01600, HMPREF9701_RS04265, HMPREF9701_RS22210, WP_016445272.1, HMPREF9701_RS01375, HMPREF9701_RS06565, WP_012203473.1, HMPREF9701_RS19815, HMPREF9701_RS09760, WP_016448959.1, WP_016445350.1, HMPREF9701_RS01975, HMPREF9701_RS09445, WP_016450039.1, WP_016448902.1, HMPREF9701_RS09450, HMPREF9701_RS05085, WP_016448115.1, HMPREF9701_RS19185, HMPREF9701_RS17865, HMPREF9701_RS15975, WP_016448220.1, WP_016446551.1, WP_016446720.1, HMPREF9701_RS05665, WP_012207762.1, WP_016450038.1, HMPREF9701_RS24550, HMPREF9701_RS19175, HMPREF9701_RS28600, WP_012205523.1, WP_016449119.1